A KEGG organism pathway
Organism: Myxococcus stipitatus (Prokaryotes > Bacteria > Myxococcota > Myxococcus)
Derived from the reference map by orthology, which does not show that the pathway is active here.
Only part of this genome's gene assignments is listed here. (part 1 of 2)

[Reaction sequence 1]
1) D-Glucose 1-phosphate <=> ADP-glucose. ATP + D-Glucose 1-phosphate <=> Diphosphate + ADP-glucose (R00948, EC 2.7.7.27). Catalysed by glucose-1-phosphate adenylyltransferase: MYSTI_01651, MYSTI_07233.
2) ADP-glucose <=> Amylose. ADP-glucose + Amylose <=> ADP + Amylose (R02421, EC 2.4.1.21). Catalysed by starch synthase: MYSTI_01306.
3) Amylose <=> Starch (R02110, EC 2.4.1.18). Catalysed by 1,4-alpha-glucan branching enzyme: MYSTI_04257, MYSTI_05923, MYSTI_07089; 1,4-alpha-glucan branching enzyme: MYSTI_03454.
4) Starch <=> Maltodextrin. Starch + n H2O <=> (n+1) Maltodextrin (R11261, EC 3.2.1.68). Catalysed by isoamylase: MYSTI_01661, MYSTI_05942.
5) Maltodextrin <=> 1-alpha-D-[(1->4)-alpha-D-Glucosyl](n-1)-alpha-D-glucopyranoside (R01824, EC 5.4.99.15). Catalysed by (1->4)-alpha-D-glucan 1-alpha-D-glucosylmutase: MYSTI_01660.
6) 1-alpha-D-[(1->4)-alpha-D-Glucosyl](n-1)-alpha-D-glucopyranoside <=> alpha,alpha-Trehalose. 1-alpha-D-[(1->4)-alpha-D-Glucosyl](n-1)-alpha-D-glucopyranoside + H2O <=> alpha,alpha-Trehalose + Maltodextrin (R11256, EC 3.2.1.141). Catalysed by maltooligosyltrehalose trehalohydrolase: MYSTI_00534.

[Reaction sequence 2 (genes listed for only part of it)]
1) Acetyl-CoA + Oxaloacetate <=> Citrate. Citrate + CoA <=> Acetyl-CoA + H2O + Oxaloacetate (R00351, EC 2.3.3.1). Catalysed by citrate synthase: MYSTI_00437, MYSTI_04455.
2) Citrate <=> cis-Aconitate. Citrate <=> cis-Aconitate + H2O (R01325, EC 4.2.1.3). Catalysed by aconitate hydratase: MYSTI_01383.
3) cis-Aconitate <=> Isocitrate. Isocitrate <=> cis-Aconitate + H2O (R01900, EC 4.2.1.3). Catalysed by aconitate hydratase: MYSTI_01383.
4) Isocitrate <=> Glyoxylate. Reaction R00479.
5) Acetyl-CoA + Glyoxylate <=> (S)-Malate. (S)-Malate + CoA <=> Acetyl-CoA + H2O + Glyoxylate (R00472, EC 2.3.3.9). Catalysed by malate synthase: MYSTI_07037.
6) (S)-Malate <=> Oxaloacetate. (S)-Malate + NAD+ <=> Oxaloacetate + NADH + H+ (R00342, EC 1.1.1.37). Catalysed by malate dehydrogenase: MYSTI_04435.

[Reaction sequence 3 (genes listed for only part of it)]
1) L-Valine <=> 3-Methyl-2-oxobutanoic acid. L-Valine + 2-Oxoglutarate <=> 3-Methyl-2-oxobutanoic acid + L-Glutamate (R01214, EC 2.6.1.42). Catalysed by branched-chain amino acid aminotransferase: MYSTI_03447.
2) 3-Methyl-2-oxobutanoic acid <=> 2-Dehydropantoate. 5,10-Methylenetetrahydrofolate + 3-Methyl-2-oxobutanoic acid + H2O <=> Tetrahydrofolate + 2-Dehydropantoate (R01226, EC 2.1.2.11). Catalysed by 3-methyl-2-oxobutanoate hydroxymethyltransferase: MYSTI_02350.
3) 2-Dehydropantoate <=> (R)-Pantoate. Reaction R02472.
4) New starting compound: L-Aspartate <=> beta-Alanine. L-Aspartate <=> beta-Alanine + CO2 (R00489, EC 4.1.1.11, 4.1.1.15). Catalysed by aspartate 1-decarboxylase: MYSTI_07428; glutamate decarboxylase: MYSTI_01773.
5) (R)-Pantoate + beta-Alanine <=> Pantothenate. ATP + (R)-Pantoate + beta-Alanine <=> AMP + Diphosphate + Pantothenate (R02473, EC 6.3.2.1). Catalysed by pantoate--beta-alanine ligase: MYSTI_02351.

[Reaction sequence 4]
1) L-Serine <=> O-Acetyl-L-serine. L-Serine + Acetyl-CoA <=> O-Acetyl-L-serine + CoA (R00586, EC 2.3.1.30). Catalysed by serine O-acetyltransferase: MYSTI_01697, MYSTI_04683, MYSTI_06393, MYSTI_08085.
2) O-Acetyl-L-serine + Hydrogen sulfide <=> L-Cysteine. O-Acetyl-L-serine + Hydrogen sulfide <=> L-Cysteine + Acetate (R00897, EC 2.5.1.47). Catalysed by cysteine synthase: MYSTI_01019, MYSTI_01045, MYSTI_01696, MYSTI_03778.

[Reaction sequence 5 (genes listed for only part of it)]
1) D-Glucose 1-phosphate <=> dTDP-glucose. Reaction R02328.
2) dTDP-glucose <=> dTDP-4-oxo-6-deoxy-D-glucose. dTDP-glucose <=> dTDP-4-oxo-6-deoxy-D-glucose + H2O (R06513, EC 4.2.1.46). Catalysed by dTDP-glucose 4,6-dehydratase: MYSTI_04467.
3) dTDP-4-oxo-6-deoxy-D-glucose <=> dTDP-4-dehydro-beta-L-rhamnose (R06514, EC 5.1.3.13). Catalysed by dTDP-4-dehydrorhamnose 3,5-epimerase: MYSTI_05064.
4) dTDP-4-dehydro-beta-L-rhamnose <=> dTDP-L-rhamnose. Reaction R02777.

[Reaction sequence 6 (genes listed for only part of it)]
1) Chorismate <=> Isochorismate (R01717, EC 5.4.4.2). Catalysed by isochorismate synthase: MYSTI_04306; menaquinone-specific isochorismate synthase: MYSTI_04447.
2) Isochorismate <=> 2-Succinyl-5-enolpyruvyl-6-hydroxy-3-cyclohexene-1-carboxylate. Isochorismate + 2-Oxoglutarate <=> 2-Succinyl-5-enolpyruvyl-6-hydroxy-3-cyclohexene-1-carboxylate + CO2 (R08165, EC 2.2.1.9). Catalysed by 2-succinyl-5-enolpyruvyl-6-hydroxy-3-cyclohexene-1-carboxylate synthase: MYSTI_04446.
3) 2-Succinyl-5-enolpyruvyl-6-hydroxy-3-cyclohexene-1-carboxylate <=> (1R,6R)-6-Hydroxy-2-succinylcyclohexa-2,4-diene-1-carboxylate. 2-Succinyl-5-enolpyruvyl-6-hydroxy-3-cyclohexene-1-carboxylate <=> (1R,6R)-6-Hydroxy-2-succinylcyclohexa-2,4-diene-1-carboxylate + Pyruvate (R08166, EC 4.2.99.20). Catalysed by 2-succinyl-6-hydroxy-2,4-cyclohexadiene-1-carboxylate synthase: MYSTI_04445.
4) (1R,6R)-6-Hydroxy-2-succinylcyclohexa-2,4-diene-1-carboxylate <=> 2-Succinylbenzoate. 2-Succinylbenzoate + H2O <=> (1R,6R)-6-Hydroxy-2-succinylcyclohexa-2,4-diene-1-carboxylate (R04031, EC 4.2.1.113). Catalysed by o-succinylbenzoate synthase: MYSTI_04443.
5) 2-Succinylbenzoate <=> 2-Succinylbenzoyl-CoA. ATP + 2-Succinylbenzoate + CoA <=> AMP + Diphosphate + 2-Succinylbenzoyl-CoA (R04030, EC 6.2.1.26). Catalysed by o-succinylbenzoate---CoA ligase: MYSTI_04442.
6) 2-Succinylbenzoyl-CoA <=> 1,4-Dihydroxy-2-naphthoyl-CoA. 2-Succinylbenzoyl-CoA <=> 1,4-Dihydroxy-2-naphthoyl-CoA + H2O (R07263, EC 4.1.3.36). Catalysed by naphthoate synthase: MYSTI_03645.
7) 1,4-Dihydroxy-2-naphthoyl-CoA <=> 1,4-Dihydroxy-2-naphthoate. Reaction R07262.
8) 1,4-Dihydroxy-2-naphthoate + all-trans-Polyprenyl diphosphate <=> Demethylmenaquinol. all-trans-Polyprenyl diphosphate + 1,4-Dihydroxy-2-naphthoate <=> Demethylmenaquinol + Diphosphate + CO2 (R10757, EC 2.5.1.74). Catalysed by 1,4-dihydroxy-2-naphthoate polyprenyltransferase: MYSTI_04444.
9) Demethylmenaquinol <=> Menaquinol. Demethylmenaquinol + S-Adenosyl-L-methionine <=> Menaquinol + S-Adenosyl-L-homocysteine (R09736, EC 2.1.1.163). Catalysed by demethylmenaquinone methyltransferase / 2-methoxy-6-polyprenyl-1,4-benzoquinol methylase: MYSTI_04449.

[Reaction sequence 7 (genes listed for only part of it)]
1) Ammonia <=> L-Glutamine. ATP + L-Glutamate + Ammonia <=> ADP + Orthophosphate + L-Glutamine (R00253, EC 6.3.1.2). Catalysed by glutamine synthetase: MYSTI_00925, MYSTI_06221.
2) L-Glutamine <=> Carbamoyl phosphate. 2 ATP + L-Glutamine + HCO3- + H2O <=> 2 ADP + Orthophosphate + L-Glutamate + Carbamoyl phosphate (R00575, EC 6.3.5.5). Catalysed by carbamoyl-phosphate synthase large subunit: MYSTI_04544; carbamoyl-phosphate synthase small subunit: MYSTI_04461.
3) Carbamoyl phosphate <=> L-Citrulline. Reaction R01398.
4) L-Citrulline <=> N-(L-Arginino)succinate. ATP + L-Citrulline + L-Aspartate <=> AMP + Diphosphate + N-(L-Arginino)succinate (R01954, EC 6.3.4.5). Catalysed by argininosuccinate synthase: MYSTI_05597.
5) N-(L-Arginino)succinate <=> L-Arginine. N-(L-Arginino)succinate <=> Fumarate + L-Arginine (R01086, EC 4.3.2.1). Catalysed by argininosuccinate lyase: MYSTI_05596.
6) L-Arginine <=> CO2 + Ammonia. L-Arginine + 2 H2O <=> L-Ornithine + CO2 + 2 Ammonia (R13308, EC 3.5.3.27). Catalysed by arginine dihydrolase: MYSTI_07494.

[Reaction sequence 8 (genes listed for only part of it)]
1) L-Aspartate <=> 4-Phospho-L-aspartate. ATP + L-Aspartate <=> ADP + 4-Phospho-L-aspartate (R00480, EC 2.7.2.4). Catalysed by aspartate kinase: MYSTI_04507, MYSTI_05360; bifunctional aspartokinase / homoserine dehydrogenase 1: MYSTI_01022, MYSTI_02625.
2) 4-Phospho-L-aspartate <=> L-Aspartate 4-semialdehyde. L-Aspartate 4-semialdehyde + Orthophosphate + NADP+ <=> 4-Phospho-L-aspartate + NADPH + H+ (R02291, EC 1.2.1.11). Catalysed by aspartate-semialdehyde dehydrogenase: MYSTI_02951, MYSTI_03512.
3) L-Aspartate 4-semialdehyde <=> L-Homoserine. L-Homoserine + NAD+ <=> L-Aspartate 4-semialdehyde + NADH + H+ (R01773, EC 1.1.1.3). Catalysed by bifunctional aspartokinase / homoserine dehydrogenase 1: MYSTI_01022, MYSTI_02625. Alternatively: L-Homoserine + NADP+ <=> L-Aspartate 4-semialdehyde + NADPH + H+ (R01775, EC 1.1.1.3). Catalysed by bifunctional aspartokinase / homoserine dehydrogenase 1: MYSTI_01022, MYSTI_02625.
4) L-Homoserine <=> O-Phospho-L-homoserine. Reaction R01771.
5) O-Phospho-L-homoserine <=> L-Threonine. Reaction R01466.

[Reaction sequence 9]
1) Dimethylallyl diphosphate + Isopentenyl diphosphate <=> Geranyl diphosphate. Dimethylallyl diphosphate + Isopentenyl diphosphate <=> Diphosphate + Geranyl diphosphate (R01658, EC 2.5.1.1). Catalysed by geranylgeranyl diphosphate synthase, type II: MYSTI_05094.
2) Geranyl diphosphate + Isopentenyl diphosphate <=> trans,trans-Farnesyl diphosphate. Geranyl diphosphate + Isopentenyl diphosphate <=> Diphosphate + trans,trans-Farnesyl diphosphate (R02003, EC 2.5.1.10). Catalysed by geranylgeranyl diphosphate synthase, type II: MYSTI_05094.
3) trans,trans-Farnesyl diphosphate + Isopentenyl diphosphate <=> Geranylgeranyl diphosphate. trans,trans-Farnesyl diphosphate + Isopentenyl diphosphate <=> Diphosphate + Geranylgeranyl diphosphate (R02061, EC 2.5.1.29). Catalysed by geranylgeranyl diphosphate synthase, type II: MYSTI_05094.

[Reaction sequence 10 (genes listed for only part of it)]
1) Lycopene <=> gamma-Carotene (R05341, EC 5.5.1.19). Catalysed by lycopene beta-cyclase: MYSTI_00910.
2) gamma-Carotene <=> beta-Carotene (R03824, EC 5.5.1.19). Catalysed by lycopene beta-cyclase: MYSTI_00910.
3) beta-Carotene <=> beta-Cryptoxanthin. Reaction R07558.
4) beta-Cryptoxanthin <=> Zeaxanthin. Reaction R07559.

[Further reactions]
* 15-cis-Phytoene <=> all-trans-Phytofluene. 15-cis-Phytoene + Acceptor <=> all-trans-Phytofluene + Reduced acceptor (R09692, EC 1.3.99.28, 1.3.99.29, 1.3.99.31). Catalysed by phytoene desaturase: MYSTI_00905.
* all-trans-Phytofluene <=> all-trans-zeta-Carotene. all-trans-Phytofluene + Acceptor <=> all-trans-zeta-Carotene + Reduced acceptor (R04787, EC 1.3.99.28, 1.3.99.29, 1.3.99.31). Catalysed by phytoene desaturase: MYSTI_00905.
* all-trans-zeta-Carotene <=> all-trans-Neurosporene. all-trans-zeta-Carotene + Reduced acceptor + Oxygen <=> all-trans-Neurosporene + 2 H2O + Acceptor (R04798, EC 1.3.99.26, 1.3.99.28, 1.3.99.31). Catalysed by phytoene desaturase: MYSTI_00905.
* all-trans-Neurosporene <=> Lycopene. all-trans-Neurosporene + Reduced acceptor + Oxygen <=> Lycopene + Acceptor + 2 H2O (R04800, EC 1.3.99.26, 1.3.99.31). Catalysed by phytoene desaturase: MYSTI_00905.
* Acetyl-CoA <=> Acetoacetyl-CoA. 2 Acetyl-CoA <=> CoA + Acetoacetyl-CoA (R00238, EC 2.3.1.9). Catalysed by acetyl-CoA C-acetyltransferase: MYSTI_04126, MYSTI_04819, MYSTI_04977, MYSTI_06123.
* Acetoacetyl-CoA + Acetyl-CoA <=> (S)-3-Hydroxy-3-methylglutaryl-CoA. (S)-3-Hydroxy-3-methylglutaryl-CoA + CoA <=> Acetyl-CoA + H2O + Acetoacetyl-CoA (R01978, EC 2.3.3.10). Catalysed by hydroxymethylglutaryl-CoA synthase: MYSTI_03691.
* (R)-Mevalonate <=> (R)-5-Phosphomevalonate. ATP + (R)-Mevalonate <=> ADP + (R)-5-Phosphomevalonate (R02245, EC 2.7.1.36). Catalysed by mevalonate kinase: MYSTI_05504.
* (S)-3-Methyl-2-oxopentanoic acid <=> L-Isoleucine. L-Isoleucine + 2-Oxoglutarate <=> (S)-3-Methyl-2-oxopentanoic acid + L-Glutamate (R02199, EC 2.6.1.42). Catalysed by branched-chain amino acid aminotransferase: MYSTI_03447.
* L-Histidinol phosphate <=> L-Histidinol. L-Histidinol phosphate + H2O <=> L-Histidinol + Orthophosphate (R03013, EC 3.1.3.15). Catalysed by histidinol-phosphatase: MYSTI_03727.
* Hydroxymethylbilane <=> Uroporphyrinogen III. Hydroxymethylbilane <=> Uroporphyrinogen III + H2O (R03165, EC 4.2.1.75). Catalysed by uroporphyrinogen-III synthase: MYSTI_03053.
* 2-Phosphoglycolate <=> Glycolate. 2-Phosphoglycolate + H2O <=> Glycolate + Orthophosphate (R01334, EC 3.1.3.18). Catalysed by phosphoglycolate phosphatase: MYSTI_07106.
* Glycolate + Oxygen <=> Glyoxylate + Hydrogen peroxide (R00475, EC 1.1.3.15). Catalysed by glycolate dehydrogenase FAD-linked subunit: MYSTI_08093.
* Hydrogen peroxide <=> Oxygen. 2 Hydrogen peroxide <=> Oxygen + 2 H2O (R00009, EC 1.11.1.6). Catalysed by catalase: MYSTI_04878.
* Glyoxylate + L-Glutamate <=> 2-Oxoglutarate + Glycine. Glycine + 2-Oxoglutarate <=> Glyoxylate + L-Glutamate (R00372, EC 2.6.1.44). Catalysed by alanine-glyoxylate transaminase / serine-glyoxylate transaminase / serine-pyruvate transaminase: MYSTI_00252.
* Glycine <=> L-Serine. 5,10-Methylenetetrahydrofolate + Glycine + H2O <=> Tetrahydrofolate + L-Serine (R00945, EC 2.1.2.1). Catalysed by glycine hydroxymethyltransferase: MYSTI_05224.
* L-Serine + Glyoxylate <=> Hydroxypyruvate + Glycine (R00588, EC 2.6.1.45). Catalysed by alanine-glyoxylate transaminase / serine-glyoxylate transaminase / serine-pyruvate transaminase: MYSTI_00252.
* Glycine <=> Ammonia. Glycine + Tetrahydrofolate + NAD+ <=> 5,10-Methylenetetrahydrofolate + Ammonia + CO2 + NADH + H+ (R01221, EC 1.4.1.27). Catalysed by dihydrolipoyl dehydrogenase: MYSTI_03731.
* Riboflavin <=> FMN. ATP + Riboflavin <=> ADP + FMN (R00549, EC 2.7.1.26). Catalysed by riboflavin kinase / FMN adenylyltransferase: MYSTI_06382.
* FMN <=> FAD. ATP + FMN <=> Diphosphate + FAD (R00161, EC 2.7.7.2). Catalysed by riboflavin kinase / FMN adenylyltransferase: MYSTI_06382.
* 2-Methoxy-6-all-trans-polyprenyl-1,4-benzoquinol <=> 5-Methoxy-2-methyl-3-(all-trans-polyprenyl)benzene-1,4-diol. S-Adenosyl-L-methionine + 2-Methoxy-6-all-trans-polyprenyl-1,4-benzoquinol <=> S-Adenosyl-L-homocysteine + 5-Methoxy-2-methyl-3-(all-trans-polyprenyl)benzene-1,4-diol (R09737, EC 2.1.1.201). Catalysed by demethylmenaquinone methyltransferase / 2-methoxy-6-polyprenyl-1,4-benzoquinol methylase: MYSTI_04449.
* D-Mannose 6-phosphate <=> D-Mannose 1-phosphate (R01818, EC 5.4.2.8). Catalysed by phosphomannomutase / phosphoglucomutase: MYSTI_07120.
* Isopenicillin N <=> Penicillin N (R04147, EC 5.1.1.17). Catalysed by isopenicillin-N epimerase: MYSTI_06344.
* Anthraniloyl-CoA <=> 2-Methylquinolin-4-ol. Anthraniloyl-CoA + 2 Malonyl-CoA <=> 2-Methylquinolin-4-ol + 3 CO2 + 3 CoA (R12049, EC 2.3.1.-). Catalysed by acyl carrier protein: MYSTI_02516.
* Indoleglycerol phosphate <=> Indole. Indoleglycerol phosphate <=> Indole + D-Glyceraldehyde 3-phosphate (R02340, EC 4.2.1.20). Catalysed by tryptophan synthase alpha chain: MYSTI_06690.
* L-Methionine <=> S-Adenosyl-L-methionine. Orthophosphate + Diphosphate + S-Adenosyl-L-methionine <=> ATP + L-Methionine + H2O (R00177, EC 2.5.1.6). Catalysed by S-adenosylmethionine synthetase: MYSTI_07130.
* LL-2,6-Diaminoheptanedioate <=> meso-2,6-Diaminoheptanedioate (R02735, EC 5.1.1.7). Catalysed by diaminopimelate epimerase: MYSTI_05546.
* 2-Dehydro-3-deoxy-D-arabino-heptonate 7-phosphate <=> 3-Dehydroquinate. 2-Dehydro-3-deoxy-D-arabino-heptonate 7-phosphate <=> 3-Dehydroquinate + Orthophosphate (R03083, EC 4.2.3.4). Catalysed by 3-dehydroquinate synthase: MYSTI_04453.
* L-4-Hydroxyphenylglycine + L-Arginine + L-Serine <=> Nocardicin G. 5 ATP + 3 L-4-Hydroxyphenylglycine + L-Arginine + L-Serine + H2O <=> 5 AMP + 5 Diphosphate + Nocardicin G + L-4-Hydroxyphenylglycyl-L-arginine (R10880). Catalysed by MbtH protein: MYSTI_03590.
* L-Tryptophan <=> Tryptamine. L-Tryptophan <=> Tryptamine + CO2 (R00685, EC 4.1.1.105, 4.1.1.28). Catalysed by aromatic-L-amino-acid/L-tryptophan decarboxylase: MYSTI_03144, MYSTI_07043.
* Indoleglycerol phosphate <=> L-Tryptophan. L-Serine + Indoleglycerol phosphate <=> L-Tryptophan + D-Glyceraldehyde 3-phosphate + H2O (R02722, EC 4.2.1.20). Catalysed by tryptophan synthase alpha chain: MYSTI_06690.
* IPA imine <=> Protodeoxyviolaceinic acid. 2 IPA imine <=> Protodeoxyviolaceinic acid (R11131). Catalysed by violacein biosynthesis protein VioB: MYSTI_01837.
* Prephenate <=> Phenylpyruvate. Prephenate <=> Phenylpyruvate + H2O + CO2 (R01373, EC 4.2.1.51). Catalysed by prephenate dehydratase: MYSTI_04726.
* Phenylpyruvate <=> L-Phenylalanine. L-Phenylalanine + 2-Oxoglutarate <=> Phenylpyruvate + L-Glutamate (R00694, EC 2.6.1.1). Catalysed by aspartate aminotransferase: MYSTI_00520, MYSTI_04546.
* L-Arogenate <=> L-Phenylalanine. L-Arogenate <=> L-Phenylalanine + H2O + CO2 (R00691, EC 4.2.1.51). Catalysed by prephenate dehydratase: MYSTI_04726.
* L-Glutamate + L-Cysteine => gamma-L-Glutamyl-L-cysteine. ATP + L-Glutamate + L-Cysteine <=> ADP + Orthophosphate + gamma-L-Glutamyl-L-cysteine (R00894, EC 6.3.2.2). Catalysed by glutamate---cysteine ligase: MYSTI_06398.
* gamma-L-Glutamyl-L-cysteine + Hercynine => gamma-L-Glutamyl-S-(hercyn-2-yl)-L-cysteine S-oxide. Hercynine + gamma-L-Glutamyl-L-cysteine + Oxygen <=> gamma-L-Glutamyl-S-(hercyn-2-yl)-L-cysteine S-oxide + H2O (R11013, EC 1.14.99.50). Catalysed by gamma-glutamyl hercynylcysteine S-oxide synthase: MYSTI_08112.
* trans,trans-Farnesyl diphosphate <=> di-trans,poly-cis-Undecaprenyl diphosphate. trans,trans-Farnesyl diphosphate + 8 Isopentenyl diphosphate <=> di-trans,poly-cis-Undecaprenyl diphosphate + 8 Diphosphate (R06447, EC 2.5.1.31). Catalysed by undecaprenyl diphosphate synthase: MYSTI_02946.
* trans,trans-Farnesyl diphosphate <=> (1E,4S,5E,7R)-Germacra-1(10),5-dien-11-ol. trans,trans-Farnesyl diphosphate + H2O <=> (1E,4S,5E,7R)-Germacra-1(10),5-dien-11-ol + Diphosphate (R07647, EC 4.2.3.22). Catalysed by germacradienol/geosmin synthase: MYSTI_06763.
* (1E,4S,5E,7R)-Germacra-1(10),5-dien-11-ol <=> Geosmin. (1E,4S,5E,7R)-Germacra-1(10),5-dien-11-ol + H2O <=> Geosmin + Acetone (R09487, EC 4.1.99.16). Catalysed by germacradienol/geosmin synthase: MYSTI_06763.
* Acyl-carrier protein + Malonyl-CoA <=> Malonyl-[acyl-carrier protein]. Malonyl-CoA + Acyl-carrier protein <=> CoA + Malonyl-[acyl-carrier protein] (R01626, EC 2.3.1.39). Catalysed by [acyl-carrier-protein] S-malonyltransferase: MYSTI_05229.
* Ultra-long-chain mono-unsaturated trans-2-enoyl-[acyl-carrier protein] <=> Ultra-long-chain mono-unsaturated acyl-[acyl-carrier protein]. Ultra-long-chain mono-unsaturated acyl-[acyl-carrier protein] + NAD+ <=> Ultra-long-chain mono-unsaturated trans-2-enoyl-[acyl-carrier protein] + NADH + H+ (R13269, EC 1.3.1.118). Catalysed by meromycolic acid enoyl-[acyl-carrier protein] reductase: MYSTI_06661.
* Ultra-long-chain di-unsaturated trans-2-enoyl-[acyl-carrier protein] <=> Ultra-long-chain di-unsaturated acyl-[acyl-carrier protein]. Ultra-long-chain di-unsaturated acyl-[acyl-carrier protein] + NAD+ <=> Ultra-long-chain di-unsaturated trans-2-enoyl-[acyl-carrier protein] + NADH + H+ (R13273, EC 1.3.1.118). Catalysed by meromycolic acid enoyl-[acyl-carrier protein] reductase: MYSTI_06661.
* Acetyl-CoA <=> Malonyl-CoA. ATP + Acetyl-CoA + HCO3- <=> ADP + Orthophosphate + Malonyl-CoA (R00742, EC 6.4.1.2). Catalysed by acetyl-CoA carboxylase, biotin carboxylase subunit: MYSTI_01159, MYSTI_06185, MYSTI_06353; acetyl-CoA carboxylase carboxyl transferase subunit alpha: MYSTI_03887; acetyl-CoA carboxylase carboxyl transferase subunit beta: MYSTI_03110; acetyl-CoA carboxylase biotin carboxyl carrier protein: MYSTI_06184, MYSTI_06354.
* Acetaldehyde <=> Acetate. Acetaldehyde + NAD+ + H2O <=> Acetate + NADH + H+ (R00710, EC 1.2.1.3). Catalysed by aldehyde dehydrogenase (NAD+): MYSTI_00631, MYSTI_00632, MYSTI_06222.
* Acetate <=> Acetyl-CoA. ATP + Acetate + CoA <=> AMP + Diphosphate + Acetyl-CoA (R00235, EC 6.2.1.1). Catalysed by acetyl-CoA synthetase: MYSTI_00991, MYSTI_02961, MYSTI_06468.
* cis-beta-D-Glucosyl-2-hydroxycinnamate <=> cis-2-Hydroxycinnamate. cis-beta-D-Glucosyl-2-hydroxycinnamate + H2O <=> cis-2-Hydroxycinnamate + D-Glucose (R04998, EC 3.2.1.21). Catalysed by beta-glucosidase: MYSTI_06923.
* Acetaldehyde <=> Acetate. Acetaldehyde + NADP+ + H2O <=> Acetate + NADPH + H+ (R00711, EC 1.2.1.-). Catalysed by aldehyde dehydrogenase: MYSTI_05536.
* Malonyl-CoA <=> Dodecanoyl-[acyl-carrier protein]. Malonyl-CoA + Acetyl-CoA <=> Dodecanoyl-[acyl-carrier protein] (R11671). Catalysed by 3-oxoacyl-[acyl-carrier protein] reductase: MYSTI_00933, MYSTI_04872, MYSTI_05228; [acyl-carrier-protein] S-malonyltransferase: MYSTI_05229.
* L-Aspartate <=> Oxaloacetate. L-Aspartate + 2-Oxoglutarate <=> Oxaloacetate + L-Glutamate (R00355, EC 2.6.1.1). Catalysed by aspartate aminotransferase: MYSTI_00520, MYSTI_04546.
* Pyruvate <=> Phosphoenolpyruvate. ATP + Pyruvate + H2O <=> AMP + Phosphoenolpyruvate + Orthophosphate (R00199, EC 2.7.9.2). Catalysed by pyruvate, water dikinase: MYSTI_04789.
* Pyruvate <=> Phosphoenolpyruvate. ATP + Pyruvate <=> ADP + Phosphoenolpyruvate (R00200, EC 2.7.1.40). Catalysed by pyruvate kinase: MYSTI_04459, MYSTI_06919.
* Pyruvate <=> Acetyl-CoA. Pyruvate + CoA + NAD+ <=> Acetyl-CoA + CO2 + NADH + H+ (R00209, EC 1.2.1.104). Catalysed by pyruvate dehydrogenase E1 component subunit alpha: MYSTI_03067, MYSTI_04329; pyruvate dehydrogenase E1 component subunit beta: MYSTI_03068, MYSTI_04328; dihydrolipoyl dehydrogenase: MYSTI_03731; pyruvate dehydrogenase E2 component (dihydrolipoyllysine-residue acetyltransferase): MYSTI_03069, MYSTI_03733.
* Oxaloacetate <=> Phosphoenolpyruvate. GTP + Oxaloacetate <=> GDP + Phosphoenolpyruvate + CO2 (R00431, EC 4.1.1.32). Catalysed by phosphoenolpyruvate carboxykinase (GTP): MYSTI_01286.
* Oxaloacetate <=> Phosphoenolpyruvate. ITP + Oxaloacetate <=> IDP + Phosphoenolpyruvate + CO2 (R00726, EC 4.1.1.32). Catalysed by phosphoenolpyruvate carboxykinase (GTP): MYSTI_01286.
* 3,4-Dihydroxy-L-phenylalanine <=> Dopamine. 3,4-Dihydroxy-L-phenylalanine <=> Dopamine + CO2 (R02080, EC 4.1.1.28). Catalysed by aromatic-L-amino-acid/L-tryptophan decarboxylase: MYSTI_03144, MYSTI_07043.
* 3-(4-Hydroxyphenyl)pyruvate <=> (S)-4-Hydroxymandelate. 3-(4-Hydroxyphenyl)pyruvate + Oxygen <=> (S)-4-Hydroxymandelate + CO2 (R06632, EC 1.13.11.46). Catalysed by 4-hydroxymandelate synthase: MYSTI_03600.
* L-Tyrosine <=> 3-(4-Hydroxyphenyl)pyruvate. L-Tyrosine + 2-Oxoglutarate <=> 3-(4-Hydroxyphenyl)pyruvate + L-Glutamate (R00734, EC 2.6.1.1). Catalysed by aspartate aminotransferase: MYSTI_00520, MYSTI_04546.

The pathway described above: Biosynthesis of secondary metabolites - Myxococcus stipitatus
KEGG pathway msd01110
Class: Pathway map
